Skeletal Muscle ['T1(81358)'] (ACabbia/tissueModels-distance): Blood Group Biosynthesis
Organism: an organism or community that the file does not name
7 reactions and 5 genes.
The model file names no subsystems; reactions are grouped by the subsystem or pathway that their identifiers have in BiGG, VMH, KEGG or MetaCyc, so a group may be only a fragment of its pathway.

reaction | equation | compartment | EC | gene rule | PMID
UDP-GlcNAc:betaGal beta-1,3-N-acetylglucosaminyltransferase 5 | beta-D-galactosyl-(1->4)-beta-D-glucosyl-(1<->1)-N-acylsphingosine + UDP-N-acetyl-alpha-D-glucosamine(2-) => N-acetyl-beta-D-glucosaminyl-(1->3)-beta-D-galactosyl-(1->4)-beta-D-glucosylceramide + H+ + UDP(3-) | Golgi apparatus | - | HGNC:15684 | -
Beta galactosyltransferase | N-acetyl-beta-D-glucosaminyl-(1->3)-beta-D-galactosyl-(1->4)-beta-D-glucosylceramide + UDP-D-galactose(2-) => Lc4Cer + H+ + UDP(3-) | Golgi apparatus | - | - | -
fucosyltransferase 3 (galactoside 3(4)-L-fucosyltransferase, Lewis blood group included) 1 | Lc4Cer + GDP-L-fucose(2-) => Lea glycolipid + GDP(3-) + H+ | Golgi apparatus | - | HGNC:4014 | -
UDP-GlcNAc:betaGal beta-1,3-N-acetylglucosaminyltransferase 3, Golgi apparatus | N-acetyl-beta-D-glucosaminyl-(1->3)-beta-D-galactosyl-(1->4)-beta-D-glucosylceramide + UDP-D-galactose(2-) => beta-D-galactosyl-(1->4)-N-acetyl-beta-D-glucosaminyl-(1->3)-beta-D-galactosyl-(1->4)-beta-D-glucosylceramide + H+ + UDP(3-) | Golgi apparatus | - | HGNC:13528 | -
Alpha-(1,3)-fucosyltransferase | beta-D-galactosyl-(1->4)-N-acetyl-beta-D-glucosaminyl-(1->3)-beta-D-galactosyl-(1->4)-beta-D-glucosylceramide + GDP-L-fucose(2-) => Lacto-N-fucopentaosyl III ceramide + GDP(3-) + H+ | Golgi apparatus | - | HGNC:4020 | -
Type 2 lactosamine alpha-2,3-sialyltransferase | CMP-N-acetyl-beta-neuraminate(2-) + beta-D-galactosyl-(1->4)-N-acetyl-beta-D-glucosaminyl-(1->3)-beta-D-galactosyl-(1->4)-beta-D-glucosylceramide => alpha-Neup5NAc-(2->3)-beta-D-Galp-(1->4)-beta-D-GlcpNAc-(1->3)-beta-D-Galp-(1->4)-beta-D-Glcp-(1<->1')-Cer + CMP(2-) | Golgi apparatus | 2.4.99.10 | HGNC:18080 | -
Alpha-(1,3)-fucosyltransferase | alpha-Neup5NAc-(2->3)-beta-D-Galp-(1->4)-beta-D-GlcpNAc-(1->3)-beta-D-Galp-(1->4)-beta-D-Glcp-(1<->1')-Cer + GDP-L-fucose(2-) => alpha-Neu5Ac-(2->3)-beta-D-Gal (1->4)-[alpha-L-Fuc-(1->3)]-beta-D-GlcNAc-(1->3)-beta-D-Gal-(1->4)-beta-D-Glc-(1<->1')-Cer + GDP(3-) + H+ | Golgi apparatus | - | HGNC:4020 | -

Genes: HGNC:13528, HGNC:15684, HGNC:4014, HGNC:4020, HGNC:18080